# Fatty acid degradation - Sphingomonas sp. R1
KEGG pathway sprr00071
Organism: Sphingomonas sp. R1 (Prokaryotes > Bacteria > Alphaproteobacteria > Sphingomonas)
The steps and any description are KEGG's general ones. This genome's genes are matched to them by orthology.
Only part of this genome's gene assignments is listed here.
Class: Metabolism > Lipid metabolism

## beta-Oxidation (module M00087, complete in this genome)
1) Palmitoyl-CoA => trans-Hexadec-2-enoyl-CoA. Palmitoyl-CoA + FAD <=> trans-Hexadec-2-enoyl-CoA + FADH2 (R01279, EC 1.3.8.7). Catalysed by acyl-CoA dehydrogenase: OIM94_06130.
2) trans-Hexadec-2-enoyl-CoA <=> (S)-3-Hydroxyhexadecanoyl-CoA. Reaction R04738.
3) (S)-3-Hydroxyhexadecanoyl-CoA <=> 3-Oxopalmitoyl-CoA. (S)-3-Hydroxyhexadecanoyl-CoA + NAD+ <=> 3-Oxopalmitoyl-CoA + NADH + H+ (R04737, EC 1.1.1.35). Catalysed by 3-hydroxyacyl-CoA dehydrogenase: OIM94_06125.
4) 3-Oxopalmitoyl-CoA <=> Tetradecanoyl-CoA + Acetyl-CoA. Tetradecanoyl-CoA + Acetyl-CoA <=> CoA + 3-Oxopalmitoyl-CoA (R03991, EC 2.3.1.16). Catalysed by acetyl-CoA acyltransferase: OIM94_07900.
5) Tetradecanoyl-CoA => trans-Tetradec-2-enoyl-CoA. Tetradecanoyl-CoA + FAD <=> trans-Tetradec-2-enoyl-CoA + FADH2 (R03990, EC 1.3.8.7). Catalysed by acyl-CoA dehydrogenase: OIM94_06130.
6) trans-Tetradec-2-enoyl-CoA <=> (S)-3-Hydroxytetradecanoyl-CoA. Reaction R04740.
7) (S)-3-Hydroxytetradecanoyl-CoA <=> 3-Oxotetradecanoyl-CoA. (S)-3-Hydroxytetradecanoyl-CoA + NAD+ <=> 3-Oxotetradecanoyl-CoA + NADH (R04739, EC 1.1.1.35). Catalysed by 3-hydroxyacyl-CoA dehydrogenase: OIM94_06125.
8) 3-Oxotetradecanoyl-CoA <=> Lauroyl-CoA + Acetyl-CoA. Lauroyl-CoA + Acetyl-CoA <=> CoA + 3-Oxotetradecanoyl-CoA (R03858, EC 2.3.1.16). Catalysed by acetyl-CoA acyltransferase: OIM94_07900.
9) Lauroyl-CoA => 2-trans-Dodecenoyl-CoA. Lauroyl-CoA + FAD <=> 2-trans-Dodecenoyl-CoA + FADH2 (R03857, EC 1.3.8.7). Catalysed by acyl-CoA dehydrogenase: OIM94_06130.
10) 2-trans-Dodecenoyl-CoA <=> (S)-3-Hydroxydodecanoyl-CoA. Reaction R04170.
11) (S)-3-Hydroxydodecanoyl-CoA <=> 3-Oxododecanoyl-CoA. (S)-3-Hydroxydodecanoyl-CoA + NAD+ <=> 3-Oxododecanoyl-CoA + NADH + H+ (R04741, EC 1.1.1.35). Catalysed by 3-hydroxyacyl-CoA dehydrogenase: OIM94_06125.
12) 3-Oxododecanoyl-CoA <=> Decanoyl-CoA + Acetyl-CoA. Decanoyl-CoA + Acetyl-CoA <=> CoA + 3-Oxododecanoyl-CoA (R04742, EC 2.3.1.16). Catalysed by acetyl-CoA acyltransferase: OIM94_07900.
13) Decanoyl-CoA => trans-Dec-2-enoyl-CoA. Decanoyl-CoA + FAD <=> trans-Dec-2-enoyl-CoA + FADH2 (R04754, EC 1.3.8.7). Catalysed by acyl-CoA dehydrogenase: OIM94_06130.
14) trans-Dec-2-enoyl-CoA <=> (S)-Hydroxydecanoyl-CoA. Reaction R04744.
15) (S)-Hydroxydecanoyl-CoA <=> 3-Oxodecanoyl-CoA. (S)-Hydroxydecanoyl-CoA + NAD+ <=> 3-Oxodecanoyl-CoA + NADH + H+ (R04743, EC 1.1.1.35). Catalysed by 3-hydroxyacyl-CoA dehydrogenase: OIM94_06125.
16) 3-Oxodecanoyl-CoA <=> Octanoyl-CoA + Acetyl-CoA. Octanoyl-CoA + Acetyl-CoA <=> CoA + 3-Oxodecanoyl-CoA (R03778, EC 2.3.1.16). Catalysed by acetyl-CoA acyltransferase: OIM94_07900.
17) Octanoyl-CoA => trans-Oct-2-enoyl-CoA. Octanoyl-CoA + FAD <=> trans-Oct-2-enoyl-CoA + FADH2 (R03777, EC 1.3.8.7). Catalysed by acyl-CoA dehydrogenase: OIM94_06130.
18) trans-Oct-2-enoyl-CoA <=> (S)-3-Hydroxyoctanoyl-CoA. Reaction R04746.
19) (S)-3-Hydroxyoctanoyl-CoA <=> 3-Oxooctanoyl-CoA. (S)-3-Hydroxyoctanoyl-CoA + NAD+ <=> 3-Oxooctanoyl-CoA + NADH + H+ (R04745, EC 1.1.1.35). Catalysed by 3-hydroxyacyl-CoA dehydrogenase: OIM94_06125.
20) 3-Oxooctanoyl-CoA <=> Hexanoyl-CoA + Acetyl-CoA. Hexanoyl-CoA + Acetyl-CoA <=> CoA + 3-Oxooctanoyl-CoA (R04747, EC 2.3.1.16). Catalysed by acetyl-CoA acyltransferase: OIM94_07900.
21) Hexanoyl-CoA => trans-Hex-2-enoyl-CoA. Hexanoyl-CoA + FAD <=> trans-Hex-2-enoyl-CoA + FADH2 (R04751, EC 1.3.8.7). Catalysed by acyl-CoA dehydrogenase: OIM94_06130.
22) trans-Hex-2-enoyl-CoA <=> (S)-Hydroxyhexanoyl-CoA. Reaction R04749.
23) (S)-Hydroxyhexanoyl-CoA <=> 3-Oxohexanoyl-CoA. (S)-Hydroxyhexanoyl-CoA + NAD+ <=> 3-Oxohexanoyl-CoA + NADH + H+ (R04748, EC 1.1.1.35). Catalysed by 3-hydroxyacyl-CoA dehydrogenase: OIM94_06125.
24) 3-Oxohexanoyl-CoA <=> Butanoyl-CoA + Acetyl-CoA. Acetyl-CoA + Butanoyl-CoA <=> CoA + 3-Oxohexanoyl-CoA (R01177, EC 2.3.1.16). Catalysed by acetyl-CoA acyltransferase: OIM94_07900.
25) Butanoyl-CoA => Crotonoyl-CoA. Butanoyl-CoA + FAD <=> FADH2 + Crotonoyl-CoA (R01175, EC 1.3.8.7). Catalysed by acyl-CoA dehydrogenase: OIM94_06130.
26) Crotonoyl-CoA <=> (S)-3-Hydroxybutanoyl-CoA. Reaction R03026.
27) (S)-3-Hydroxybutanoyl-CoA <=> Acetoacetyl-CoA. (S)-3-Hydroxybutanoyl-CoA + NAD+ <=> Acetoacetyl-CoA + NADH + H+ (R01975, EC 1.1.1.35). Catalysed by 3-hydroxyacyl-CoA dehydrogenase: OIM94_06125.
28) Acetoacetyl-CoA <=> Acetyl-CoA. 2 Acetyl-CoA <=> CoA + Acetoacetyl-CoA (R00238, EC 2.3.1.16). Catalysed by acetyl-CoA acyltransferase: OIM94_07900.

## Further reactions
- Oxidized rubredoxin => Reduced rubredoxin. 2 Reduced rubredoxin + NAD+ + H+ <=> 2 Oxidized rubredoxin + NADH (R02000, EC 1.18.1.3). Catalysed by 3-phenylpropionate/trans-cinnamate dioxygenase ferredoxin reductase component: OIM94_17805.

## Modules complete in this genome
- beta-Oxidation (M00087)
